Polycyclic aromatic hydrocarbon degradation in Propionibacterium freudenreichii subsp. shermanii (strain ATCC 9614 / CIP 103027 / CIRM-BIA1)
Subsystem of Path2Models BMID000000141126, a genome-scale metabolic model of Propionibacterium freudenreichii subsp. shermanii (strain ATCC 9614 / CIP 103027 / CIRM-BIA1). It holds 4 reactions and 2 genes.
The model assigns no subsystems; reactions are grouped by the KEGG pathway of their KEGG reaction, so a group may be only a fragment of its pathway. Arrows are two-way because the pipeline did not curate directions.

reaction | equation | compartment | EC | gene rule | PMID
R05657 | 1-phenanthrol + CH3-R ⇌ L-argininium(1+) + 1-methoxyphenanthrene | intracellular | 2.1.1.- | PFREUD_14820 | -
R09180 | CH3-R + 1-Hydroxy-6-methoxypyrene ⇌ 1,6-Dimethoxypyrene + L-argininium(1+) | intracellular | 2.1.1.- | PFREUD_14820 | -
R07687 | 2 H(+) + dioxygen + acene + 2 e(-) ⇌ Anthracene-9,10-dihydrodiol | intracellular | 1.14.-.- | PFREUD_23710 | -
R09177 | H(+) + S-adenosyl-L-homocysteine + 1-Methoxypyrene ⇌ S-adenosyl-L-methionine + 1-Hydroxypyrene | intracellular | 2.1.1.- | PFREUD_14820 | -